Histidine metabolism in Mitsuokella multacida (metagenomic species pangenome msp_0482)
Subsystem of Gut microbiome atlas model msp_0482, a genome-scale metabolic model of Mitsuokella multacida (metagenomic species pangenome msp_0482). It holds 11 reactions.
The model file names no subsystems; reactions are grouped by the subsystem or pathway that their identifiers have in BiGG, VMH, KEGG or MetaCyc, so a group may be only a fragment of its pathway.

1. 1-(5-Phospho-D-ribosyl)-ATP:pyrophosphate phosphoribosyl-transferase (rxn00789), EC 2.4.2.17
   ATP + PRPP → PPi + Phosphoribosyl-ATP  (cytosol)

2. Phosphoribosyl-ATP pyrophosphohydrolase (rxn02834), EC 3.6.1.31
   H2O + Phosphoribosyl-ATP → PPi + Phosphoribosyl-AMP  (cytosol)

3. 1-(5-phospho-D-ribosyl)-AMP 1,6-hydrolase (rxn02835), EC 3.5.4.19
   H2O + Phosphoribosyl-AMP ⇌ phosphoribosylformiminoaicar-phosphate  (cytosol)

4. N-(5'-Phospho-D-ribosylformimino)-5-amino-1- (rxn03175), EC 5.3.1.16
   phosphoribosylformiminoaicar-phosphate ⇌ phosphoribulosylformimino-AICAR-phosphate  (cytosol)

5. Imidazole-glycerol-3-phosphate synthase (rxn03135), EC 2.4.2.-, 4.1.3.-, 4.3.2.10
   L-Glutamine + phosphoribulosylformimino-AICAR-phosphate → L-Glutamate + H+ + D-erythro-imidazol-glycerol-phosphate + AICAR  (cytosol)

6. 5-Amino-2-oxopentanoate:2-oxoglutarate aminotransferase (rxn02320), EC 2.6.1.9
   2-Oxoglutarate + L-histidinol-phosphate ⇌ L-Glutamate + imidazole acetol-phosphate  (cytosol)

7. D-erythro-1-(Imidazol-4-yl)glycerol 3-phosphate hydro-lyase (rxn02473), EC 4.2.1.19
   D-erythro-imidazol-glycerol-phosphate → H2O + imidazole acetol-phosphate  (cytosol)

8. L-Histidine carboxy-lyase (rxn00866), EC 4.1.1.22, 4.1.1.28
   H+ + L-Histidine → CO2 + Histamine  (cytosol)

9. 4,5-Dihydro-4-oxo-5-imidazolepropanoate hydro-lyase (rxn02085), EC 4.2.1.49
   4-Imidazolone-5-propanoate → H2O + Urocanate  (cytosol)

10. L-Histidinol-phosphate phosphohydrolase (rxn02160), EC 3.1.3.15
   H2O + L-histidinol-phosphate → Phosphate + H+ + L-Histidinol  (cytosol)

11. Imidazole acetaldehyde:NAD+ oxidoreductase (rxn02853), EC 1.2.1.3
   H2O + NAD + Imidazole acetaldehyde → NADH + 2 H+ + 4-Imidazoleacetate  (cytosol)